One subsystem of AGORA 1.03 Coprococcus catus GD/7, a genome-scale metabolic model of Coprococcus catus GD/7: 133 reactions and 109 genes (part 2 of 2).

reaction | equation | compartment | EC | gene rule | PMID
Glycyl-L-methionine transport via ABC system | ATP [cytosol] + Glycyl-L-methionine [extracellular space] + Water [cytosol] → ADP [cytosol] + Glycyl-L-methionine [cytosol] + proton [cytosol] + hydrogenphosphate [cytosol] | several | - | (g.3102.peg.694 or g.3102.peg.1203 or g.3102.peg.647 or g.3102.peg.3220 or g.3102.peg.1792 or g.3102.peg.1369 or g.3102.peg.1482) or (g.3102.peg.1028 or g.3102.peg.1018 or g.3102.peg.1513) or (g.3102.peg.555 or g.3102.peg.1474 or g.3102.peg.3258 or g.3102.peg.683 or g.3102.peg.1161 or g.3102.peg.1045 or g.3102.peg.1922) or (g.3102.peg.56 or g.3102.peg.716 or g.3102.peg.939) or (g.3102.peg.1224 or g.3102.peg.3046 or g.3102.peg.3042 or g.3102.peg.1304 or g.3102.peg.1778 or g.3102.peg.1819 or g.3102.peg.1048) | -
Glycyl-L-phenylalanine transport via ABC system | ATP [cytosol] + Glycylphenylalanine [extracellular space] + Water [cytosol] → ADP [cytosol] + Glycylphenylalanine [cytosol] + proton [cytosol] + hydrogenphosphate [cytosol] | several | - | (g.3102.peg.1369 or g.3102.peg.1482 or g.3102.peg.1792 or g.3102.peg.3220 or g.3102.peg.1203 or g.3102.peg.647 or g.3102.peg.694) or (g.3102.peg.1513 or g.3102.peg.1018 or g.3102.peg.1028) or (g.3102.peg.1161 or g.3102.peg.1922 or g.3102.peg.1045 or g.3102.peg.3258 or g.3102.peg.683 or g.3102.peg.1474 or g.3102.peg.555) or (g.3102.peg.56 or g.3102.peg.939 or g.3102.peg.716) or (g.3102.peg.1224 or g.3102.peg.3046 or g.3102.peg.3042 or g.3102.peg.1778 or g.3102.peg.1304 or g.3102.peg.1819 or g.3102.peg.1048) | -
Glycyl-L-proline transport via ABC system | ATP [cytosol] + Glycylproline [extracellular space] + Water [cytosol] → ADP [cytosol] + Glycylproline [cytosol] + proton [cytosol] + hydrogenphosphate [cytosol] | several | - | (g.3102.peg.694 or g.3102.peg.647 or g.3102.peg.1203 or g.3102.peg.1792 or g.3102.peg.3220 or g.3102.peg.1482 or g.3102.peg.1369) or (g.3102.peg.1018 or g.3102.peg.1513 or g.3102.peg.1028) or (g.3102.peg.1922 or g.3102.peg.1045 or g.3102.peg.1161 or g.3102.peg.3258 or g.3102.peg.683 or g.3102.peg.1474 or g.3102.peg.555) or (g.3102.peg.56 or g.3102.peg.939 or g.3102.peg.716) or (g.3102.peg.3046 or g.3102.peg.1224 or g.3102.peg.3042 or g.3102.peg.1304 or g.3102.peg.1778 or g.3102.peg.1819 or g.3102.peg.1048) | -
Glycyl-L-tyrosine transport via ABC system | ATP [cytosol] + Glycyl-L-tyrosine [extracellular space] + Water [cytosol] → ADP [cytosol] + Glycyl-L-tyrosine [cytosol] + proton [cytosol] + hydrogenphosphate [cytosol] | several | - | (g.3102.peg.3220 or g.3102.peg.1792 or g.3102.peg.1369 or g.3102.peg.1482 or g.3102.peg.694 or g.3102.peg.1203 or g.3102.peg.647) or (g.3102.peg.1513 or g.3102.peg.1018 or g.3102.peg.1028) or (g.3102.peg.1045 or g.3102.peg.1922 or g.3102.peg.1161 or g.3102.peg.3258 or g.3102.peg.683 or g.3102.peg.1474 or g.3102.peg.555) or (g.3102.peg.56 or g.3102.peg.939 or g.3102.peg.716) or (g.3102.peg.1048 or g.3102.peg.1819 or g.3102.peg.1778 or g.3102.peg.1304 or g.3102.peg.1224 or g.3102.peg.3046 or g.3102.peg.3042) | -
Glycine Reversible Transport via Proton Symport | Glycine [extracellular space] + proton [extracellular space] ⇌ Glycine [cytosol] + proton [cytosol] | several | - | - | -
guanine transport in via proton symport | Guanine [extracellular space] + proton [extracellular space] → Guanine [cytosol] + proton [cytosol] | several | - | - | -
H2O Transport via Diffusion | Water [extracellular space] ⇌ Water [cytosol] | several | - | unknown gene | -
h2s transport (diffusion) | Hydrogen sulfide [extracellular space] ⇌ Hydrogen sulfide [cytosol] | several | - | - | -
hydrogen transport | Hydrogen [cytosol] ⇌ Hydrogen [extracellular space] | several | - | - | -
Heme transport via ABC system | ATP [cytosol] + Water [cytosol] + Protoheme [extracellular space] → ADP [cytosol] + proton [cytosol] + Protoheme [cytosol] + hydrogenphosphate [cytosol] | several | 3.6.3.41 | unknown gene | -
Mercury (Hg+2) ABC transporter | ATP [cytosol] + Water [cytosol] + Hg2+ [cytosol] → ADP [cytosol] + proton [cytosol] + Hg2+ [extracellular space] + hydrogenphosphate [cytosol] | several | - | g.3102.peg.2064 or g.3102.peg.2400 or g.3102.peg.1696 or g.3102.peg.3232 | -
L-histidine transport via ABC system | ATP [cytosol] + Water [cytosol] + L-histidine [extracellular space] → ADP [cytosol] + proton [cytosol] + L-histidine [cytosol] + hydrogenphosphate [cytosol] | several | 3.6.3.21 | g.3102.peg.3178 | -
Hypoxanthine Transport | Hypoxanthine [extracellular space] ⇌ Hypoxanthine [cytosol] | several | - | g.3102.peg.2446 | -
L-isoleucine transport via ABC system | ATP [cytosol] + Water [cytosol] + L-isoleucine [extracellular space] → ADP [cytosol] + proton [cytosol] + L-isoleucine [cytosol] + hydrogenphosphate [cytosol] | several | - | g.3102.peg.242 or g.3102.peg.934 or g.3102.peg.142 or g.3102.peg.274 or g.3102.peg.45 | -
L-isoleucine reversible transport via proton symport | proton [extracellular space] + L-isoleucine [extracellular space] ⇌ proton [cytosol] + L-isoleucine [cytosol] | several | - | g.3102.peg.2818 | -
potassium proton antiporter | proton [extracellular space] + potassium [cytosol] ⇌ proton [cytosol] + potassium [extracellular space] | several | - | (g.3102.peg.1761 or g.3102.peg.1219) or g.3102.peg.1230 or (g.3102.peg.1588 or g.3102.peg.1066) | -
L-leucine transport via ABC system | ATP [cytosol] + Water [cytosol] + L-leucine [extracellular space] → ADP [cytosol] + proton [cytosol] + L-leucine [cytosol] + hydrogenphosphate [cytosol] | several | - | g.3102.peg.242 or g.3102.peg.934 or g.3102.peg.142 or g.3102.peg.274 or g.3102.peg.45 | -
L-leucine reversible transport via proton symport | proton [extracellular space] + L-leucine [extracellular space] ⇌ proton [cytosol] + L-leucine [cytosol] | several | - | g.3102.peg.2818 | -
L-lysine reversible transport via proton symport | proton [extracellular space] + L-lysinium(1+) [extracellular space] ⇌ proton [cytosol] + L-lysinium(1+) [cytosol] | several | - | - | -
L-Lactate Reversible Transport via Proton Symport | proton [extracellular space] + (S)-lactate [extracellular space] ⇌ proton [cytosol] + (S)-lactate [cytosol] | several | - | g.3102.peg.85 or g.3102.peg.148 or g.3102.peg.387 or g.3102.peg.1397 | -
maltose transport via ABC system | ATP [cytosol] + Water [cytosol] + Maltose [extracellular space] → ADP [cytosol] + proton [cytosol] + Maltose [cytosol] + hydrogenphosphate [cytosol] | several | 3.6.3.19 | unknown genes and g.3102.peg.2666) or g.3102.peg.451 | -
maltose transport via PEP:Pyr PTS | Maltose [extracellular space] + Phosphoenolpyruvate [cytosol] → Maltose 6-phosphate [cytosol] + pyruvate [cytosol] | several | - | unknown gene and g.3102.peg.911 and unknown gene and g.3102.peg.631 | -
D-mannose transport via PEP:Pyr PTS | D-Mannose [extracellular space] + Phosphoenolpyruvate [cytosol] → D-Mannose 6-phosphate [cytosol] + pyruvate [cytosol] | several | - | unknown gene and g.3102.peg.911 and unknown gene and g.3102.peg.631 and unknown gene | -
L-methionyl-L-alanine transport via ABC system | ATP [cytosol] + Water [cytosol] + L-methionyl-L-alanine [extracellular space] → ADP [cytosol] + proton [cytosol] + L-methionyl-L-alanine [cytosol] + hydrogenphosphate [cytosol] | several | - | (g.3102.peg.3220 or g.3102.peg.1792 or g.3102.peg.1482 or g.3102.peg.1369 or g.3102.peg.694 or g.3102.peg.647 or g.3102.peg.1203) or (g.3102.peg.1018 or g.3102.peg.1513 or g.3102.peg.1028) or (g.3102.peg.555 or g.3102.peg.1474 or g.3102.peg.3258 or g.3102.peg.683 or g.3102.peg.1045 or g.3102.peg.1922 or g.3102.peg.1161) or (g.3102.peg.716 or g.3102.peg.939 or g.3102.peg.56) or (g.3102.peg.3046 or g.3102.peg.1224 or g.3102.peg.3042 or g.3102.peg.1778 or g.3102.peg.1304 or g.3102.peg.1819 or g.3102.peg.1048) | -
D-methionine transport via ABC system | ATP [cytosol] + Water [cytosol] + D-Methionine [extracellular space] → ADP [cytosol] + proton [cytosol] + D-Methionine [cytosol] + hydrogenphosphate [cytosol] | several | - | (g.3102.peg.2661 or g.3102.peg.1970) and (g.3102.peg.2543 or g.3102.peg.1068) and unknown gene | -
L-methionine S-oxide transport via ABC system | ATP [cytosol] + Water [cytosol] + L-Methionine Sulfoxide [extracellular space] → ADP [cytosol] + proton [cytosol] + L-Methionine Sulfoxide [cytosol] + hydrogenphosphate [cytosol] | several | - | unknown gene and (g.3102.peg.1068 or g.3102.peg.2543) and (g.3102.peg.2661 or g.3102.peg.1970) | -
L-methionine R-oxide transport via ABC system | ATP [cytosol] + Water [cytosol] + L-methionine-R-sulfoxide [extracellular space] → ADP [cytosol] + proton [cytosol] + L-methionine-R-sulfoxide [cytosol] + hydrogenphosphate [cytosol] | several | - | (g.3102.peg.1970 or g.3102.peg.2661) and (g.3102.peg.2543 or g.3102.peg.1068) and unknown gene | -
L-methionine transport via ABC system | ATP [cytosol] + Water [cytosol] + L-methionine [extracellular space] → ADP [cytosol] + proton [cytosol] + L-methionine [cytosol] + hydrogenphosphate [cytosol] | several | - | unknown gene and (g.3102.peg.2543 or g.3102.peg.1068) and (g.3102.peg.1970 or g.3102.peg.2661) | -
Menaquinone secretion (menaquinone 7) | Menaquinone 7 [extracellular space] → Menaquinone 7 [cytosol] | several | - | unknown gene | -
mannitol transport via PEP:Pyr PTS | D-Mannitol [extracellular space] + Phosphoenolpyruvate [cytosol] → D-Mannitol 1-phosphate [cytosol] + pyruvate [cytosol] | several | - | g.3102.peg.714 and unknown gene and g.3102.peg.911 and g.3102.peg.714 and g.3102.peg.631 | -
manganese transport via ABC system | ATP [cytosol] + Water [cytosol] + Mn2+ [extracellular space] → ADP [cytosol] + proton [cytosol] + Mn2+ [cytosol] + hydrogenphosphate [cytosol] | several | 3.6.3.35 | unknown genes and g.3102.peg.292 | -
Nitrogen transport, diffusion | Nitrogen [extracellular space] ⇌ Nitrogen [cytosol] | several | - | - | -
Nicotinic acid transport by proton symport reversible | proton [cytosol] + Nicotinate [cytosol] ⇌ proton [extracellular space] + Nicotinate [extracellular space] | several | - | - | -
Sodium Proton Antiporter (H:Na Is 1:1) | proton [extracellular space] + Sodium [cytosol] ⇌ proton [cytosol] + Sodium [extracellular space] | several | - | g.3102.peg.181 or (g.3102.peg.2934 and g.3102.peg.181) | -
Transport of Ammonium ion | Ammonium [extracellular space] ⇌ Ammonium [cytosol] | several | - | g.3102.peg.1486 | -
O2 Transport (Diffusion) | O2 [extracellular space] ⇌ O2 [cytosol] | several | - | unknown gene | -
Lead (Pb+2) ABC transporter | ATP [cytosol] + Water [cytosol] + Lead [cytosol] → ADP [cytosol] + proton [cytosol] + Lead [extracellular space] + hydrogenphosphate [cytosol] | several | - | g.3102.peg.3232 or g.3102.peg.2064 or g.3102.peg.2400 or g.3102.peg.1696 | -
L-phenylalanine reversible transport via proton symport | proton [extracellular space] + L-phenylalanine [extracellular space] ⇌ proton [cytosol] + L-phenylalanine [cytosol] | several | - | - | -
phosphate transport via ABC system | ATP [cytosol] + Water [cytosol] + hydrogenphosphate [extracellular space] → ADP [cytosol] + proton [cytosol] + 2 hydrogenphosphate [cytosol] | several | 3.6.3.27 | g.3102.peg.2175 and g.3102.peg.2107 and g.3102.peg.2380 and g.3102.peg.2043 | -
PIt7ir | 3 Sodium [extracellular space] + hydrogenphosphate [extracellular space] → 3 Sodium [cytosol] + hydrogenphosphate [cytosol] | several | - | g.3102.peg.2669 or g.3102.peg.1359 or g.3102.peg.1135 | -
Pantothenate sodium symporter | Sodium [extracellular space] + (R)-Pantothenate [extracellular space] → Sodium [cytosol] + (R)-Pantothenate [cytosol] | several | - | g.3102.peg.1361 | -
Propionate transport via proton symport reversible | proton [cytosol] + propionate [cytosol] ⇌ proton [extracellular space] + propionate [extracellular space] | several | - | - | -
L-Proline Reversible Transport via Proton Symport | proton [extracellular space] + L-proline [extracellular space] ⇌ proton [cytosol] + L-proline [cytosol] | several | - | - | -
Pyridoxamine transport via ECF transporter | ATP [cytosol] + Water [cytosol] + Pyridoxamine [extracellular space] → ADP [cytosol] + proton [cytosol] + hydrogenphosphate [cytosol] + Pyridoxamine [cytosol] | several | - | - | -
Pyridoxine transport via ECF transporter | ATP [cytosol] + Water [cytosol] + Pyridoxine [extracellular space] → ADP [cytosol] + proton [cytosol] + hydrogenphosphate [cytosol] + Pyridoxine [cytosol] | several | - | - | -
Pyridoxal transport via ECF transporter | ATP [cytosol] + Water [cytosol] + Pyridoxal [extracellular space] → ADP [cytosol] + proton [cytosol] + hydrogenphosphate [cytosol] + Pyridoxal [cytosol] | several | - | - | -
salicin transport via PEP:Pyr PTS | Phosphoenolpyruvate [cytosol] + Salicin [extracellular space] → pyruvate [cytosol] + Salicin 6-phosphate [cytosol] | several | - | unknown genes and g.3102.peg.631 and g.3102.peg.911 and unknown gene | -
D sorbitol transport via PEPPyr PTS | Phosphoenolpyruvate [cytosol] + D-glucitol [extracellular space] → pyruvate [cytosol] + D-Sorbitol 6-phosphate [cytosol] | several | - | g.3102.peg.911 and unknown genes and g.3102.peg.631 | -
L-serine reversible transport via proton symport | proton [extracellular space] + L-serine [extracellular space] ⇌ proton [cytosol] + L-serine [cytosol] | several | - | - | -
Siroheme transport via ABC system | ATP [cytosol] + Water [cytosol] + Siroheme [extracellular space] → ADP [cytosol] + proton [cytosol] + hydrogenphosphate [cytosol] + Siroheme [cytosol] | several | - | - | -
sulfate transport in via proton symport | proton [extracellular space] + sulfate [extracellular space] ⇌ proton [cytosol] + sulfate [cytosol] | several | - | g.3102.peg.1615 | -
spermidine transport via ABC system | ATP [cytosol] + Water [cytosol] + Spermidine [extracellular space] → ADP [cytosol] + proton [cytosol] + hydrogenphosphate [cytosol] + Spermidine [cytosol] | several | 3.6.3.31 | unknown gene and (g.3102.peg.2027 or g.3102.peg.2382) and (g.3102.peg.2027 or g.3102.peg.1455) and (g.3102.peg.1215 or g.3102.peg.2857 or g.3102.peg.2091) and (g.3102.peg.2074 or g.3102.peg.1111) and unknown genes | -
succinate transport via proton symport | proton [extracellular space] + Succinate [extracellular space] ⇌ proton [cytosol] + Succinate [cytosol] | several | - | - | -
sucrose transport via PEP:Pyr PTS | Phosphoenolpyruvate [cytosol] + Sucrose [extracellular space] → pyruvate [cytosol] + Sucrose 6-phosphate [cytosol] | several | - | unknown genes and g.3102.peg.911 and g.3102.peg.631 | -
Thiamine Transport in via Proton Antiport | proton [cytosol] + Thiamin [extracellular space] ⇌ proton [extracellular space] + Thiamin [cytosol] | several | - | unknown gene | -
L-threonine reversible transport via proton symport | proton [extracellular space] + L-threonine [extracellular space] ⇌ proton [cytosol] + L-threonine [cytosol] | several | - | - | -
trehalose transport via PEP:Pyr PTS | Phosphoenolpyruvate [cytosol] + Trehalose [extracellular space] → pyruvate [cytosol] + alpha,alpha-Trehalose 6-phosphate [cytosol] | several | 2.7.1.69 | unknown gene and g.3102.peg.911 and unknown gene and g.3102.peg.631 | -
L-tryptophan reversible transport via proton symport | proton [extracellular space] + L-tryptophan [extracellular space] ⇌ proton [cytosol] + L-tryptophan [cytosol] | several | - | unknown gene | -
L-tyrosine reversible transport via proton symport | proton [extracellular space] + L-tyrosine [extracellular space] ⇌ proton [cytosol] + L-tyrosine [cytosol] | several | - | - | -
uracil transport in via proton symport reversible | proton [extracellular space] + uracil [extracellular space] ⇌ proton [cytosol] + uracil [cytosol] | several | - | g.3102.peg.3268 | -
L-valine transport via ABC system | ATP [cytosol] + Water [cytosol] + L-valine [extracellular space] → ADP [cytosol] + proton [cytosol] + hydrogenphosphate [cytosol] + L-valine [cytosol] | several | - | g.3102.peg.242 or g.3102.peg.934 or g.3102.peg.142 or g.3102.peg.274 or g.3102.peg.45 | -
L-valine reversible transport via proton symport | proton [extracellular space] + L-valine [extracellular space] ⇌ proton [cytosol] + L-valine [cytosol] | several | - | g.3102.peg.2818 | -
zinc transport via ABC system | ATP [cytosol] + Water [cytosol] + Zinc [extracellular space] → ADP [cytosol] + proton [cytosol] + hydrogenphosphate [cytosol] + Zinc [cytosol] | several | 3.6.3.5 | (g.3102.peg.2889 or g.3102.peg.48) and g.3102.peg.2584 and (g.3102.peg.931 or g.3102.peg.2770) | -
Active Transport | Citrate [extracellular space] + proton [extracellular space] ⇌ Citrate [cytosol] + proton [cytosol] | several | - | g.3102.peg.2319 | -
Major Facilitator (Mfs) Tcdb:2.A.18.6.3 | L-glutamate(1-) [extracellular space] + Sodium [extracellular space] → L-glutamate(1-) [cytosol] + Sodium [cytosol] | several | - | g.3102.peg.1403 or g.3102.peg.2764 | -
Major Facilitator(MFS) TCDB:2.A.1.14.6 | Chloride [extracellular space] ⇌ Chloride [cytosol] | several | - | unknown gene | -
cobalt transport in/out via permease (no H+) | Co2+ [cytosol] ⇌ Co2+ [extracellular space] | several | - | g.3102.peg.1511 | -
Cobalt transport via ABC system | ATP [cytosol] + Co2+ [extracellular space] + Water [cytosol] → ADP [cytosol] + Co2+ [cytosol] + proton [cytosol] + hydrogenphosphate [cytosol] | several | - | - | -
Copper transport via ABC system | ATP [cytosol] + Cu2+ [extracellular space] + Water [cytosol] → ADP [cytosol] + Cu2+ [cytosol] + proton [cytosol] + hydrogenphosphate [cytosol] | several | 3.6.3.4 | g.3102.peg.3232 or g.3102.peg.1696 or g.3102.peg.2400 or g.3102.peg.2064 | -
Copper export via ATPase | ATP [cytosol] + Cu2+ [cytosol] + Water [cytosol] → ADP [cytosol] + Cu2+ [extracellular space] + proton [cytosol] + hydrogenphosphate [cytosol] | several | 3.6.3, 3.6.3.4 | g.3102.peg.2400 or g.3102.peg.1696 or g.3102.peg.2064 or g.3102.peg.3232 | -
magnesium transport via ABC system | ATP [cytosol] + Water [cytosol] + magnesium [extracellular space] → ADP [cytosol] + proton [cytosol] + magnesium [cytosol] + hydrogenphosphate [cytosol] | several | 3.6.3.2 | unknown gene | -
magnesium transport in/out via permease (no H+) | magnesium [cytosol] ⇌ magnesium [extracellular space] | several | - | g.3102.peg.1511 | -
Putrescine-ABC transport | ATP [cytosol] + Water [cytosol] + Putrescine [extracellular space] → ADP [cytosol] + proton [cytosol] + hydrogenphosphate [cytosol] + Putrescine [cytosol] | several | 3.6.3.31 | (g.3102.peg.2857 or g.3102.peg.1215 or g.3102.peg.2091) and (g.3102.peg.2027 or g.3102.peg.1455) and (g.3102.peg.2382 or g.3102.peg.2027) and unknown genes and (g.3102.peg.2074 or g.3102.peg.1111) | -
putrescine excretion (cytosol to extracellular) | Putrescine [cytosol] → Putrescine [extracellular space] | several | - | - | -
D-ribose transport out via ABC system | ATP [cytosol] + Water [cytosol] + D-ribose [cytosol] → ADP [cytosol] + proton [cytosol] + hydrogenphosphate [cytosol] + D-ribose [extracellular space] | several | - | unknown gene and g.3102.peg.1220 and unknown gene and (g.3102.peg.2493 or g.3102.peg.1883) | -
D-ribose transport via ABC system | ATP [cytosol] + Water [cytosol] + D-ribose [extracellular space] → ADP [cytosol] + proton [cytosol] + hydrogenphosphate [cytosol] + D-ribose [cytosol] | several | 3.6.3.17 | unknown genes and g.3102.peg.1220 and (g.3102.peg.2493 or g.3102.peg.1883) | -

Subsystem: Transport, extracellular